Ethylbenzene degradation in Delftia acidovorans (strain DSM 14801 / SPH-1)
Subsystem of Path2Models BMID000000141822, a genome-scale metabolic model of Delftia acidovorans (strain DSM 14801 / SPH-1). It holds 2 reactions and 2 genes.
The model assigns no subsystems; reactions are grouped by the KEGG pathway of their KEGG reaction, so a group may be only a fragment of its pathway. Arrows are two-way because the pipeline did not curate directions.

- CoA + 3-oxo-3-phenylpropionyl-CoA <-> acetyl-CoA(4-) + benzoyl-CoA in the intracellular. R05506 (EC 2.3.1.-, 2.3.1.16), encoded by DACI_RS06775.
- H(+) + NADH(2-) + ethylbenzene + dioxygen <-> cis-1,2-dihydro-3-ethylcatechol + NAD(+) in the intracellular. R05440 (EC 1.14.12.-), encoded by DACI_RS11770.

Genes: DACI_RS06775, DACI_RS11770